3-hydroxypropanoate cycle in an organism or community that the file does not name
Subsystem of akk_GCF_026072915.1 (Zhangjyfree/fast-mic-manuscript), a genome-scale metabolic model of an organism or community that the file does not name. It holds 6 reactions and 2 genes.

1. (R)-Methylmalonyl-CoA CoA-carbonylmutase, EC 5.4.99.2
   L-methylmalonyl-CoA <=> Succinyl-CoA  (cytosol)
   Genes: NZ_AP025943_1_2407
   KEGG R00833; MetaNetX MNXR101661

2. Propanoyl-CoA:carbon-dioxide ligase (ADP-forming), EC 6.4.1.3
   ATP + H2CO3 + Propionyl-CoA => Phosphate + H+ + ADP + D-methylmalonyl-CoA  (cytosol)
   Genes: NZ_AP025943_1_1730
   KEGG R01859; MetaNetX MNXR103100

3. Methylmalonyl-CoA epimerase, EC 5.1.99.1
   L-methylmalonyl-CoA <=> D-methylmalonyl-CoA  (cytosol)
   KEGG R02765; MetaNetX MNXR101657

4. Acetyl-CoA carbon-dioxide ligase, EC 2.1.3.15
   Acetyl-CoA + carboxybiotin => Malonyl-CoA + BIOT  (cytosol)

5. Acetyl-CoA:carbon-dioxide ligase (ADP-forming), EC 2.1.3.15
   Acetyl-CoA + Carboxybiotin-carboxyl-carrier protein => Malonyl-CoA + Holo-[carboxylase]  (cytosol)
   KEGG R04386; MetaNetX MNXR95220

6. butanoyl-CoA:carbon-dioxide ligase (ADP-forming), EC 6.4.1.3
   4 H+ + ATP + H2CO3 + Butyryl-CoA => Phosphate + ADP + Ethylmalonyl-CoA  (cytosol)
   Genes: NZ_AP025943_1_1730
   KEGG R08924; MetaNetX MNXR112415

Genes: NZ_AP025943_1_2407, NZ_AP025943_1_1730